A KEGG organism pathway
Organism: Wolbachia endosymbiont of Carposina sasakii (Prokaryotes > Bacteria > Alphaproteobacteria > Wolbachia)
Genes are placed on KEGG's reference pathway by orthology. The organism may not use every step.

Reactions:
L-Aspartate => 4-Phospho-L-aspartate. ATP + L-Aspartate <=> ADP + 4-Phospho-L-aspartate (R00480, EC 2.7.2.4). Catalysed by aspartate kinase: wCauA_00745.
4-Phospho-L-aspartate => L-Aspartate 4-semialdehyde. L-Aspartate 4-semialdehyde + Orthophosphate + NADP+ <=> 4-Phospho-L-aspartate + NADPH + H+ (R02291, EC 1.2.1.11). Catalysed by aspartate-semialdehyde dehydrogenase: wCauA_00710.
Glycine <=> L-Serine. 5,10-Methylenetetrahydrofolate + Glycine + H2O <=> Tetrahydrofolate + L-Serine (R00945, EC 2.1.2.1). Catalysed by glycine hydroxymethyltransferase: wCauA_07145.
Dihydrolipoylprotein => Lipoylprotein. Dihydrolipoylprotein + NAD+ <=> Lipoylprotein + NADH + H+ (R03815, EC 1.8.1.4). Catalysed by dihydrolipoyl dehydrogenase: lpdA (wCauA_03975), lpdA (wCauA_04735).
L-Threonine <=> Glycine. L-Threonine <=> Glycine + Acetaldehyde (R00751, EC 4.1.2.48). Catalysed by threonine aldolase: wCauA_05115, wCauA_05120.
Glycine => 5-Aminolevulinate. Succinyl-CoA + Glycine <=> 5-Aminolevulinate + CoA + CO2 (R00830, EC 2.3.1.37). Catalysed by 5-aminolevulinate synthase: hemA (wCauA_03150).
Glycine <=> L-Allothreonine. L-Allothreonine <=> Glycine + Acetaldehyde (R06171, EC 4.1.2.48). Catalysed by threonine aldolase: wCauA_05115, wCauA_05120.
L-Serine => Phosphatidylserine. CDP-diacylglycerol + L-Serine <=> CMP + Phosphatidylserine (R01800, EC 2.7.8.8). Catalysed by CDP-diacylglycerol---serine O-phosphatidyltransferase: wCauA_07095.
2-Phospho-D-glycerate <=> 3-Phospho-D-glycerate (R01518, EC 5.4.2.12). Catalysed by 2,3-bisphosphoglycerate-independent phosphoglycerate mutase: wCauA_06580.

The pathway described above: Glycine, serine and threonine metabolism - Wolbachia endosymbiont of Carposina sasakii
KEGG pathway wec00260
Class: Metabolism > Amino acid metabolism
